# Metabolic pathways - Cebidichthys violaceus (monkeyface prickleback) (part 12 of 12)
KEGG pathway cve01100
Organism: Cebidichthys violaceus (monkeyface prickleback) (Eukaryotes > Animals > Fishes > other Teleostei)
Projected from a reference pathway through KEGG orthologs, so not all of it need apply to this organism.

Further reactions:
  trans-3-Chloroacrylic acid <=> trans-3-Chloroallyl aldehyde. trans-3-Chloroallyl aldehyde + H2O <=> trans-3-Chloroacrylic acid + 2 H+ (R05237, EC 1.2.1.3). Catalysed by aldehyde dehydrogenase (NAD+): aldh3a2b, 137876653, 137876670, 137890466, aldh16a1.
  trans-3-Chloroallyl aldehyde <=> trans-3-Chloro-2-propene-1-ol. trans-3-Chloro-2-propene-1-ol + NAD+ <=> trans-3-Chloroallyl aldehyde + NADH + H+ (R05233, EC 1.1.1.1). Catalysed by S-(hydroxymethyl)glutathione dehydrogenase / alcohol dehydrogenase: 137875719, 137875720, 137877620, 137877621, 137877625, 137877626, 137877664, 137877733, 137877810, 137877825, 137877838.
  cis-3-Chloroacrylic acid <=> cis-3-Chloroallyl aldehyde. cis-3-Chloroallyl aldehyde + H2O <=> cis-3-Chloroacrylic acid + 2 H+ (R05238, EC 1.2.1.3). Catalysed by aldehyde dehydrogenase (NAD+): aldh3a2b, 137876653, 137876670, 137890466, aldh16a1.
  cis-3-Chloroallyl aldehyde <=> cis-3-Chloro-2-propene-1-ol. cis-3-Chloro-2-propene-1-ol + NAD+ <=> cis-3-Chloroallyl aldehyde + NADH + H+ (R05234, EC 1.1.1.1). Catalysed by S-(hydroxymethyl)glutathione dehydrogenase / alcohol dehydrogenase: 137875719, 137875720, 137877620, 137877621, 137877625, 137877626, 137877664, 137877733, 137877810, 137877825, 137877838.
  Chloroacetic acid <=> Chloroacetaldehyde. Chloroacetaldehyde + NAD+ + H2O <=> Chloroacetic acid + NADH + H+ (R05286, EC 1.2.1.3). Catalysed by aldehyde dehydrogenase (NAD+): aldh3a2b, 137876653, 137876670, 137890466, aldh16a1.
  cis-2-Chloro-4-carboxymethylenebut-2-en-1,4-olide <=> 2-Chloromaleylacetate. cis-2-Chloro-4-carboxymethylenebut-2-en-1,4-olide + H2O <=> 2-Chloromaleylacetate (R05511, EC 3.1.1.45). Catalysed by carboxymethylenebutenolidase: cmbl.
  Reduced riboflavin <=> Riboflavin. Reduced riboflavin + NADP+ <=> Riboflavin + NADPH + H+ (R05707, EC 1.5.1.30). Catalysed by biliverdin reductase / flavin reductase: blvrb.
  1-Phosphatidyl-1D-myo-inositol 3,5-bisphosphate <=> 1-Phosphatidyl-1D-myo-inositol 3-phosphate. ATP + 1-Phosphatidyl-1D-myo-inositol 3-phosphate <=> ADP + 1-Phosphatidyl-1D-myo-inositol 3,5-bisphosphate (R05802, EC 2.7.1.150). Catalysed by 1-phosphatidylinositol-3-phosphate 5-kinase: pikfyve (137890023).
  GT1aalpha <=> GD1a. CMP-N-acetylneuraminate + GD1a <=> CMP + GT1aalpha (R05945). Catalysed by N-acetylgalactosaminide alpha-2,6-sialyltransferase (sialyltransferase 7F): st6galnac6 (137869328).
  GQ1balpha <=> GT1b. CMP-N-acetylneuraminate + GT1b <=> CMP + GQ1balpha (R05951). Catalysed by N-acetylgalactosaminide alpha-2,6-sialyltransferase (sialyltransferase 7F): st6galnac6.
  GD1a <=> GM1b. CMP-N-acetylneuraminate + GM1b <=> CMP + GD1a (R05959, EC 2.4.3.7). Catalysed by N-acetylgalactosaminide alpha-2,6-sialyltransferase (sialyltransferase 7C): st6galnac3; N-acetylgalactosaminide alpha-2,6-sialyltransferase (sialyltransferase 7D): st6galnac4; N-acetylgalactosaminide alpha-2,6-sialyltransferase (sialyltransferase 7E): st6galnac5a (137866190), st6galnac5b (137884240); N-acetylgalactosaminide alpha-2,6-sialyltransferase (sialyltransferase 7F): st6galnac6.
  Forssman antigen <=> Globoside. UDP-N-acetyl-D-galactosamine + Globoside <=> UDP + Forssman antigen (R05965, EC 2.4.1.88). Catalysed by globoside alpha-N-acetylgalactosaminyltransferase: 137879665, 137884088, 137887763.
  Forssman antigen <=> Globoside. H2O + Forssman antigen <=> N-Acetyl-D-galactosamine + Globoside (R05966, EC 3.2.1.49). Catalysed by alpha-N-acetylgalactosaminidase: 137871174, 137891583.
  Sialyl-3-paragloboside <=> IV3NeuAc,III3Fuc-nLc4Cer. GDP-L-fucose + Sialyl-3-paragloboside <=> GDP + IV3NeuAc,III3Fuc-nLc4Cer (R06075, EC 2.4.1.-). Catalysed by galactoside alpha-1,3-fucosyltransferase 7: zmp:0000001132 (137867328), fut7 (137868613).
  20-HETE <=> Arachidonate. Arachidonate + [Reduced NADPH---hemoprotein reductase] + Oxygen <=> 20-HETE + [Oxidized NADPH---hemoprotein reductase] + H2O (R07041, EC 1.14.14.80). Catalysed by long-chain fatty acid omega-monooxygenase: cyp2u1 (137884888).
  11H-14,15-EETA <=> 15(S)-HPETE. 15(S)-HPETE <=> 11H-14,15-EETA (R07043, EC 1.14.14.1). Catalysed by cytochrome P450 family 2 subfamily J: 137866491.
  15(S)-HPETE <=> Arachidonate. Arachidonate + Oxygen <=> 15(S)-HPETE (R01593, EC 1.13.11.33). Catalysed by arachidonate 15-lipoxygenase (second type) / 8-lipoxygenase (S-type): 137884928, 137885010, 137885131, 137885489, zgc:152891.
  15(S)-HPETE <=> (15S)-15-Hydroxy-5,8,11-cis-13-trans-eicosatetraenoate. 2 Glutathione + 15(S)-HPETE <=> Glutathione disulfide + (15S)-15-Hydroxy-5,8,11-cis-13-trans-eicosatetraenoate + H2O (R07035, EC 1.11.1.12). Catalysed by phospholipid-hydroperoxide glutathione peroxidase: gpx4a, 137892401.
  15(S)-HPETE <=> 15H-11,12-EETA (R07042, EC 1.14.14.1). Catalysed by cytochrome P450 family 2 subfamily J: 137866491.
  15H-11,12-EETA <=> 11,12,15-THETA. 15H-11,12-EETA + H2O <=> 11,12,15-THETA (R07044, EC 1.14.14.1). Catalysed by cytochrome P450 family 2 subfamily J: 137866491.
  11H-14,15-EETA <=> 11,14,15-THETA. 11H-14,15-EETA + H2O <=> 11,14,15-THETA (R07045, EC 1.14.14.1). Catalysed by cytochrome P450 family 2 subfamily J: 137866491.
  19(S)-HETE <=> Arachidonate. Arachidonate + [Reduced NADPH---hemoprotein reductase] + Oxygen <=> 19(S)-HETE + [Oxidized NADPH---hemoprotein reductase] + H2O (R07046, EC 1.14.14.1, 1.14.14.80). Catalysed by cytochrome P450 family 2 subfamily J: 137866491; long-chain fatty acid omega-monooxygenase: cyp2u1.
  9(10)-EpOME <=> Linoleate. Linoleate + Oxygen + NADPH + H+ <=> 9(10)-EpOME + NADP+ + H2O (R07055, EC 1.14.14.1). Catalysed by cytochrome P450 family 2 subfamily J: 137866491; cytochrome P450 family 3 subfamily A: 137889195, 137892345, 137892349, 137892350, 137892351, 137892352.
  12(13)-EpOME <=> Linoleate. Linoleate + Oxygen + NADPH + H+ <=> 12(13)-EpOME + NADP+ + H2O (R07056, EC 1.14.14.1). Catalysed by cytochrome P450 family 2 subfamily J: 137866491; cytochrome P450 family 3 subfamily A: 137889195, 137892345, 137892349, 137892350, 137892351, 137892352.
  1-(1-Alkenyl)-sn-glycero-3-phosphoethanolamine <=> O-1-Alk-1-enyl-2-acyl-sn-glycero-3-phosphoethanolamine. O-1-Alk-1-enyl-2-acyl-sn-glycero-3-phosphoethanolamine + H2O <=> 1-(1-Alkenyl)-sn-glycero-3-phosphoethanolamine + Carboxylate (R07379, EC 3.1.1.4). Catalysed by secretory phospholipase A2: 137866386, pla2g1b, 137867163, 137868918, 137868919, pla2g3, 137869194, proca1, pla2g12b, pla2g12a, pla2g10; phospholipase B1, membrane-associated: 137870896, si:dkey-177p2.18, 137877785, 137877889; cytosolic phospholipase A2: pla2g4ab, 137871420, 137878532, 137882504; calcium-independent phospholipase A2: pla2g6; HRAS-like suppressor 3: 137875570, 137877891, plaat1l.
  1-(1-Alkenyl)-sn-glycero-3-phosphoethanolamine <=> 1-(1-Alkenyl)-sn-glycerol. 1-(1-Alkenyl)-sn-glycero-3-phosphoethanolamine + H2O <=> 1-(1-Alkenyl)-sn-glycerol + Ethanolamine phosphate (R07380, EC 3.1.4.-). Catalysed by ectonucleotide pyrophosphatase/phosphodiesterase family member 6: enpp6 (137875136).
  1-(1-Alkenyl)-sn-glycero-3-phosphoethanolamine <=> 1-(1-Alkenyl)-sn-glycero-3-phosphate. 1-(1-Alkenyl)-sn-glycero-3-phosphoethanolamine + H2O <=> 1-(1-Alkenyl)-sn-glycero-3-phosphate + Ethanolamine (R07388, EC 3.1.4.39). Catalysed by ectonucleotide pyrophosphatase/phosphodiesterase family member 2: 137872910, enpp2 (137890510); lysophospholipase D: gdpd1 (137871429), gdpd3a (137885634).
  4-Fluoromuconolactone <=> 2-Maleylacetate. 4-Fluoromuconolactone + H2O <=> 2-Maleylacetate + Hydrofluoric acid (R08121, EC 3.1.1.45). Catalysed by carboxymethylenebutenolidase: cmbl.
  9-cis-Retinol <=> 9-cis-Retinal. 9-cis-Retinol + NAD+ <=> 9-cis-Retinal + NADH + H+ (R08382, EC 1.1.1.315). Catalysed by 11-cis-retinol dehydrogenase / 3alpha-hydroxysteroid dehydrogenase: rdh5.
  9-cis-Retinal <=> 9-cis-Retinoic acid. 9-cis-Retinal + Oxygen + H2O <=> 9-cis-Retinoic acid + Hydrogen peroxide (R08384, EC 1.2.3.1). Catalysed by aldehyde oxidase: aox6.
  9-cis-Retinal <=> 9-cis-Retinoic acid. 9-cis-Retinal + NAD+ + H2O <=> 9-cis-Retinoic acid + NADH + H+ (R08385, EC 1.2.1.36). Catalysed by retinal dehydrogenase: aldh1a3, aldh1a2.
  9-cis-Retinol <=> 9-cis-Retinal. 9-cis-Retinol + NADP+ <=> 9-cis-Retinal + NADPH + H+ (R08383, EC 1.1.1.-). Catalysed by dehydrogenase/reductase SDR family member 4: dhrs4; retinol dehydrogenase 12: si:dkey-73n8.3, zgc:112332, 137871987, rdh12, 137881160, crdhl, si:ch211-107o10.3.
  Allopregnanolone <=> 5alpha-Pregnane-3alpha,17alpha-diol-20-one. Allopregnanolone + [Reduced NADPH---hemoprotein reductase] + Oxygen <=> 5alpha-Pregnane-3alpha,17alpha-diol-20-one + [Oxidized NADPH---hemoprotein reductase] + H2O (R13213, EC 1.14.14.19). Catalysed by steroid 17alpha-monooxygenase / 17alpha-hydroxyprogesterone deacetylase: cyp17a2, cyp17a1.
  N-Acetyl-D-galactosamine <=> N-Acetyl-alpha-D-galactosamine 1-phosphate. N-Acetyl-D-galactosamine + ATP <=> N-Acetyl-alpha-D-galactosamine 1-phosphate + ADP (R08967, EC 2.7.1.157). Catalysed by N-acetylgalactosamine kinase: galk2 (137881225).
  Links Long-chain acyl-CoA and CoA. Long-chain acyl-CoA + H2O <=> Long-chain fatty acid + CoA (R09450, EC 3.1.2.2). Catalysed by acyl-coenzyme A thioesterase 1/2/4: acot20, 137881078, 137881874, 137881927, 137890606, 137890624, 137890639, 137890641, 137890642, 137890644; acyl-coenzyme A thioesterase THEM4: them4 (137891595); acyl-coenzyme A thioesterase 7: acot7; acyl-coenzyme A thioesterase MBLAC2: mblac2 (137867020).
  Prostaglandin F2alpha <=> Prostaglandin H2. Thioredoxin + Prostaglandin H2 <=> Thioredoxin disulfide + Prostaglandin F2alpha (R09506, EC 1.11.1.20). Catalysed by prostamide/prostaglandin F2alpha synthase: prxl2b (137873840).
  FADH2 <=> FAD. FAD + NADPH + H+ <=> FADH2 + NADP+ (R09520, EC 1.5.1.30). Catalysed by biliverdin reductase / flavin reductase: blvrb.
  Phosphatidylinositol-3,4,5-trisphosphate <=> 1-Phosphatidyl-1D-myo-inositol 3,4-bisphosphate. Phosphatidylinositol-3,4,5-trisphosphate + H2O <=> 1-Phosphatidyl-1D-myo-inositol 3,4-bisphosphate + Orthophosphate (R09827, EC 3.1.3.36, 3.1.3.86). Catalysed by inositol polyphosphate 5-phosphatase INPP5B/F: ocrl, inpp5b; phosphatidylinositol-3,4,5-trisphosphate 5-phosphatase 1: inpp5d (137870501); phosphatidylinositol-3,4,5-trisphosphate 5-phosphatase 2: inppl1a (137871548), 137875623; inositol polyphosphate 5-phosphatase INPP5E: inpp5e; synaptojanin: synj1.
  Leukotriene C4 <=> Leukotriene D4. Leukotriene C4 + H2O <=> Leukotriene D4 + L-Glutamate (R09875, EC 3.4.19.14). Catalysed by gamma-glutamyltranspeptidase / glutathione hydrolase / leukotriene-C4 hydrolase: ggt1a, ggt5a, ggt1b, ggt5b.
  2,3-Epoxymenaquinone <=> Menaquinol. 2,3-Epoxymenaquinone + Gla protein + H2O <=> Menaquinol + Gla protein precursor + CO2 + Oxygen (R09991, EC 4.1.1.90). Catalysed by vitamin K-dependent gamma-carboxylase: ggcx.
  2,3-Epoxymenaquinone <=> Menaquinone. 2,3-Epoxymenaquinone + Dithiothreitol <=> Menaquinone + Oxidized dithiothreitol + H2O (R09992, EC 1.17.4.4). Catalysed by vitamin-K-epoxide reductase (warfarin-sensitive): vkorc1l1.
  Linamarin <=> Acetone cyanohydrin. Linamarin + H2O <=> Acetone cyanohydrin + beta-D-Glucose (R10040, EC 3.2.1.21). Catalysed by beta-glucosidase: gba3.
  N-Acetylaspartylglutamate <=> N-Acetyl-L-aspartate. ATP + N-Acetyl-L-aspartate + L-Glutamate <=> ADP + Orthophosphate + N-Acetylaspartylglutamate (R10678, EC 6.3.2.41). Catalysed by beta-citrylglutamate/N-acetylaspartylglutamate synthase: rimkla.
  Very-long-chain (3R)-3-hydroxyacyl-CoA <=> Very-long-chain 3-oxoacyl-CoA. Very-long-chain (3R)-3-hydroxyacyl-CoA + NADP+ <=> Very-long-chain 3-oxoacyl-CoA + NADPH + H+ (R10826, EC 1.1.1.330). Catalysed by 17beta-estradiol 17-dehydrogenase / very-long-chain 3-oxoacyl-CoA reductase: hsd20b2, hsd17b12a, 137886615.
  Very-long-chain (3R)-3-hydroxyacyl-CoA <=> Very-long-chain trans-2,3-dehydroacyl-CoA. Very-long-chain (3R)-3-hydroxyacyl-CoA <=> Very-long-chain trans-2,3-dehydroacyl-CoA + H2O (R10827, EC 4.2.1.134). Catalysed by very-long-chain (3R)-3-hydroxyacyl-CoA dehydratase: hacd1 (137871895), hacd4 (137874772), hacd3 (137880956), 137887417, hacd2 (137891922).
  1-Phosphatidyl-1D-myo-inositol 3,5-bisphosphate <=> 1-Phosphatidyl-1D-myo-inositol 5-phosphate. 1-Phosphatidyl-1D-myo-inositol 3,5-bisphosphate + H2O <=> 1-Phosphatidyl-1D-myo-inositol 5-phosphate + Orthophosphate (R10928, EC 3.1.3.95). Catalysed by myotubularin: mtm1; myotubularin-related protein 1/2: 137871521, mtmr2 (137876588); myotubularin-related protein 3/4: mtmr3 (137879829), mtmr4 (137886782); myotubularin-related protein 6/7/8: mtmr6 (137871773), mtmr7a (137875249), 137884683; myotubularin-related protein 14: mtmr14 (137874051).
  1-Phosphatidyl-1D-myo-inositol 5-phosphate <=> 1-Phosphatidyl-D-myo-inositol 4,5-bisphosphate. ATP + 1-Phosphatidyl-1D-myo-inositol 5-phosphate <=> ADP + 1-Phosphatidyl-D-myo-inositol 4,5-bisphosphate (R05803, EC 2.7.1.149). Catalysed by 1-phosphatidylinositol-5-phosphate 4-kinase: 137866367, pip4k2aa (137871794), 137879514, pip4k2ca (137889453).
  (S)-2-Aminobutanoate <=> 2-Oxobutanoate. (S)-2-Aminobutanoate + 2-Oxoglutarate <=> 2-Oxobutanoate + L-Glutamate (R10991, EC 2.6.1.42). Catalysed by branched-chain amino acid aminotransferase: bcat1, bcat2.
  (S)-2-Aminobutanoate <=> 2-Oxobutanoate. L-Alanine + 2-Oxobutanoate <=> Pyruvate + (S)-2-Aminobutanoate (R10992, EC 2.6.1.44). Catalysed by alanine-glyoxylate transaminase / (R)-3-amino-2-methylpropionate-pyruvate transaminase: 137868723, 137868724.
  (S)-2-Aminobutanoate <=> gamma-L-Glutamyl-L-2-aminobutyrate. ATP + L-Glutamate + (S)-2-Aminobutanoate <=> ADP + Orthophosphate + gamma-L-Glutamyl-L-2-aminobutyrate (R10993, EC 6.3.2.2). Catalysed by glutamate---cysteine ligase catalytic subunit: gclc; glutamate---cysteine ligase regulatory subunit: gclm.
  gamma-L-Glutamyl-L-2-aminobutyrate <=> Ophthalmate. ATP + gamma-L-Glutamyl-L-2-aminobutyrate + Glycine <=> ADP + Orthophosphate + Ophthalmate (R10994, EC 6.3.2.3). Catalysed by glutathione synthase: gss.
  1-Phosphatidyl-1D-myo-inositol 3,5-bisphosphate <=> 1-Phosphatidyl-1D-myo-inositol 3-phosphate. 1-Phosphatidyl-1D-myo-inositol 3,5-bisphosphate + H2O <=> 1-Phosphatidyl-1D-myo-inositol 3-phosphate + Orthophosphate (R12124, EC 3.1.3.-). Catalysed by phosphatidylinositol 3,5-bisphosphate 5-phosphatase: fig4a (137882326).
  Polyprenol <=> Dolichol. Dolichol + NADP+ <=> Polyprenol + NADPH + H+ (R12299, EC 1.3.1.94). Catalysed by 3-oxo-5-alpha-steroid 4-dehydrogenase 3 / polyprenol reductase: srd5a3.
  Dolichol <=> Dolichyl phosphate. CTP + Dolichol <=> CDP + Dolichyl phosphate (R01018, EC 2.7.1.108). Catalysed by dolichol kinase: dolk (137869335).
  Dolichol <=> Dolichal. Dolichol + NADP+ <=> Dolichal + NADPH + H+ (R13403, EC 1.1.1.441). Catalysed by polyprenol dehydrogenase [NAD(P)H]: 137879094, 137892341.
  Dolichal <=> ditrans,polycis-Polyprenal. Dolichal + NADP+ <=> ditrans,polycis-Polyprenal + NADPH + H+ (R13444, EC 1.3.1.94). Catalysed by 3-oxo-5-alpha-steroid 4-dehydrogenase 3 / polyprenol reductase: srd5a3.
  C22972 <=> C22966 + Hexadecanoic acid. C22972 + H2O <=> C22966 + Hexadecanoic acid (R12687, EC 3.-.-.-). Catalysed by GPI inositol-deacylase: pgap1.
  Daidzin <=> Daidzein. Daidzin + H2O <=> Daidzein + beta-D-Glucose (R13051, EC 3.2.1.21). Catalysed by beta-glucosidase: gba3.
  5alpha-Pregnane-3,20-dione <=> 5alpha-Pregnan-17alpha-ol-3,20-dione. 5alpha-Pregnane-3,20-dione + [Reduced NADPH---hemoprotein reductase] + Oxygen <=> 5alpha-Pregnan-17alpha-ol-3,20-dione + [Oxidized NADPH---hemoprotein reductase] + H2O (R13212, EC 1.14.14.19). Catalysed by steroid 17alpha-monooxygenase / 17alpha-hydroxyprogesterone deacetylase: cyp17a2, cyp17a1.
  (GlcN)1 (Man)3 (EtN)2 (P)2 (protein)1 (Ino-P)1 <=> (GalNAc)1 (GlcN)1 (Man)3 (EtN)2 (P)2 (protein)1 (Ino-P)1. UDP-N-acetyl-D-galactosamine + G13046 <=> UDP + G13350 (R13390). Catalysed by post-GPI attachment to proteins factor 4: pgap4 (137885408).
  (GalNAc)1 (GlcN)1 (Man)3 (EtN)2 (P)2 (protein)1 (Ino-P)1 <=> (Gal)1 (GalNAc)1 (GlcN)1 (Man)3 (EtN)2 (P)2 (protein)1 (Ino-P)1. UDP-D-galactose + G13350 <=> UDP + G13351 (R13391, EC 2.4.1.62). Catalysed by ganglioside galactosyltransferase: b3galt4.
  Polyprenol <=> ditrans,polycis-Polyprenal. Polyprenol + NAD+ <=> ditrans,polycis-Polyprenal + NADH + H+ (R13402, EC 1.1.1.441). Catalysed by polyprenol dehydrogenase [NAD(P)H]: 137879094, 137892341.
  21-Deoxycortisol <=> 11beta-Hydroxyandrost-4-ene-3,17-dione. 21-Deoxycortisol + [Reduced NADPH---hemoprotein reductase] + Oxygen <=> 11beta-Hydroxyandrost-4-ene-3,17-dione + Acetate + [Oxidized NADPH---hemoprotein reductase] + H2O (R13460, EC 1.14.14.32). Catalysed by steroid 17alpha-monooxygenase / 17alpha-hydroxyprogesterone deacetylase: cyp17a2, cyp17a1.
  Acyl-[acyl-carrier protein] + Malonyl-[acyl-carrier protein] <=> 3-Oxoacyl-[acyl-carrier protein] + CO2 + Acyl-carrier protein (R02768, EC 2.3.1.179). Catalysed by 3-oxoacyl-[acyl-carrier-protein] synthase II: oxsm.

Other genes on the map:
  uqcrfs1 (137872465): (RefSeq) cytochrome b-c1 complex subunit Rieske, mitochondrial [K00411; EC 7.1.1.8]
  137881526: cytochrome b-c1 complex subunit Rieske, mitochondrial-like [K00411; EC 7.1.1.8]
  cyc1 (137874196): ubiquinol-cytochrome c reductase cytochrome c1 subunit [K00413]
  uqcrc1 (137879575): ubiquinol-cytochrome c reductase core subunit 1 [K00414]
  uqcrc2a (137878491): ubiquinol-cytochrome c reductase core subunit 2 [K00415]
  137866603: ubiquinol-cytochrome c reductase subunit 6 [K00416]
  uqcrh (137884259): ubiquinol-cytochrome c reductase subunit 6 [K00416]
  uqcrq (137875390): ubiquinol-cytochrome c reductase subunit 8 [K00418]
  uqcr10 (137869058): ubiquinol-cytochrome c reductase subunit 9 [K00419]
  uqcr11 (137866068): ubiquinol-cytochrome c reductase subunit 10 [K00420]
  137884219: ubiquinol-cytochrome c reductase subunit 10 [K00420]
  scdb (137880417): (RefSeq) stearoyl-CoA desaturase b [K00507; EC 1.14.19.1]
  scd (137892058): (RefSeq) acyl-CoA desaturase [K00507; EC 1.14.19.1]
  137870238: galactosylgalactosylxylosylprotein 3-beta-glucuronosyltransferase 1 isoform X1 [K00735; EC 2.4.1.135]
  137880154: galactosylgalactosylxylosylprotein 3-beta-glucuronosyltransferase 1-like [K00735; EC 2.4.1.135]
  st6gal2a (137868292): (RefSeq) beta-galactoside alpha-2,6-sialyltransferase 2 [K00779; EC 2.4.3.1]
  137887701: beta-galactoside alpha-2,6-sialyltransferase 2-like isoform X1 [K00779; EC 2.4.3.1]
  137891473: potassium-transporting ATPase alpha chain 1 [K01542; EC 7.2.2.19]
  137887545: potassium-transporting ATPase subunit beta-like isoform X1 [K01543; EC 7.2.2.19]
  atp5pb (137889141): F-type H+-transporting ATPase subunit b [K02127]
  atp5mc3a (137868131): F-type H+-transporting ATPase subunit c [K02128]
  137887479: F-type H+-transporting ATPase subunit c [K02128]
  atp5mc1 (137888171): F-type H+-transporting ATPase subunit c [K02128]
  atp5mf (137878500): F-type H+-transporting ATPase subunit f [K02130]
  atp5pf (137868564): F-type H+-transporting ATPase subunit 6 [K02131]
  137890189: F-type H+-transporting ATPase subunit 6 [K02131]
  137867565: F-type H+-transporting ATPase subunit alpha [K02132]
  atp5f1a (137869354): F-type H+-transporting ATPase subunit alpha [K02132]
  atp5f1b (137878874): (RefSeq) ATP synthase subunit beta, mitochondrial [K02133; EC 7.1.2.2]
  atp5f1d (137884267): F-type H+-transporting ATPase subunit delta [K02134]
  atp5f1e (137889604): F-type H+-transporting ATPase subunit epsilon [K02135]
  137886779: F-type H+-transporting ATPase subunit gamma [K02136]
  atp5f1c (137889988): F-type H+-transporting ATPase subunit gamma [K02136]
  atp5po (137875404): F-type H+-transporting ATPase subunit O [K02137]
  atp5pd (137885412): F-type H+-transporting ATPase subunit d [K02138]
  137866087: F-type H+-transporting ATPase subunit g [K02140]
  atp5mg (137880203): F-type H+-transporting ATPase subunit g [K02140]
  atp6v1h (137892799): V-type H+-transporting ATPase subunit H [K02144]
  137876320: V-type proton ATPase catalytic subunit A-like isoform X1 [K02145; EC 7.1.2.2]
  atp6v1ab (137888843): (RefSeq) V-type proton ATPase catalytic subunit A [K02145; EC 7.1.2.2]
  137886304: V-type proton ATPase subunit d 1-like [K02146]
  atp6v1b2a (137885841): V-type H+-transporting ATPase subunit B [K02147]
  atp6v1c2 (137877784): V-type H+-transporting ATPase subunit C [K02148]
  atp6v1c1b (137886240): V-type H+-transporting ATPase subunit C [K02148]
  137890503: V-type H+-transporting ATPase subunit C [K02148]
  atp6v1d (137892281): V-type H+-transporting ATPase subunit D [K02149]
  atp6v1e1b (137877421): V-type H+-transporting ATPase subunit E [K02150]
  atp6v1e1a (137881124): V-type H+-transporting ATPase subunit E [K02150]
  atp6v1f (137889935): V-type H+-transporting ATPase subunit F [K02151]
  atp6v1g1 (137869403): V-type H+-transporting ATPase subunit G [K02152]
  atp6v0e1 (137875324): V-type H+-transporting ATPase subunit e [K02153]
  atp6v0a2b (137866891): V-type H+-transporting ATPase subunit a [K02154]
  atp6v0a2a (137868986): V-type H+-transporting ATPase subunit a [K02154]
  tcirg1b (137875460): V-type H+-transporting ATPase subunit a [K02154]
  atp6v0a1a (137878176): V-type H+-transporting ATPase subunit a [K02154]
  atp6v0ca (137885660): V-type H+-transporting ATPase 16kDa proteolipid subunit [K02155]
  cox11 (137886705): cytochrome c oxidase assembly protein subunit 11 [K02258]
  cox17 (137892272): cytochrome c oxidase assembly protein subunit 17 [K02260]
  cox4i2 (137877008): cytochrome c oxidase subunit 4 [K02263]
  cox4i1 (137887445): cytochrome c oxidase subunit 4 [K02263]
  cox5aa (137881669): cytochrome c oxidase subunit 5a [K02264]
  cox6a1 (137867035): cytochrome c oxidase subunit 6a [K02266]
  cox6a2 (137885608): cytochrome c oxidase subunit 6a [K02266]
  137872454: cytochrome c oxidase subunit 6b [K02267]
  cox6b2 (137891496): cytochrome c oxidase subunit 6b [K02267]
  cox6c (137880657): cytochrome c oxidase subunit 6c [K02268]
  cox7a1 (137867172): cytochrome c oxidase subunit 7a [K02270]
  cox7a2b (137871326): cytochrome c oxidase subunit 7a [K02270]
  cox7a2a (137880320): cytochrome c oxidase subunit 7a [K02270]
  cox7a2l (137890271): cytochrome c oxidase subunit 7a [K02270]
  cox7b (137876212): cytochrome c oxidase subunit 7b [K02271]
  cox7c (137867549): cytochrome c oxidase subunit 7c [K02272]
  cox8a (137877714): cytochrome c oxidase subunit 8 [K02273]
  si:dkey-85n7.8 (137884512): cytochrome c oxidase subunit 8 [K02273]
  fuom (137881393): (RefSeq) fucose mutarotase [K02431; EC 5.1.3.29]
  gnpda1 (137875386): (RefSeq) glucosamine-6-phosphate isomerase 1 [K02564; EC 3.5.99.6]
  137877890: glucosamine-6-phosphate isomerase 2 [K02564; EC 3.5.99.6]
  ndst1b (137875440): (RefSeq) bifunctional heparan sulfate N-deacetylase\/N-sulfotransferase 1b [K02576; EC 3.5.1.-, 2.8.2.8]
  ndst2a (137885587): (RefSeq) bifunctional heparan sulfate N-deacetylase\/N-sulfotransferase 2 [K02577; EC 3.5.1.-, 2.8.2.8]
  ndst3 (137885078): (RefSeq) bifunctional heparan sulfate N-deacetylase\/N-sulfotransferase 4 isoform X1 [K02579; EC 3.5.1.-, 2.8.2.8]
  slc33a1 (137870983): MFS transporter, PAT family, solute carrier family 33 (acetyl-CoA transportor), member 1 [K03372; EC 2.3.1.-]
  atp6v0b (137865882): V-type H+-transporting ATPase 21kDa proteolipid subunit [K03661]
  atp6ap1a (137872301): V-type H+-transporting ATPase S1 subunit [K03662]
  atp6ap1b (137889587): V-type H+-transporting ATPase S1 subunit [K03662]
  ndufs5 (137872585): NADH dehydrogenase (ubiquinone) Fe-S protein 5 [K03938]
  ndufs6 (137888030): NADH dehydrogenase (ubiquinone) Fe-S protein 6 [K03939]
  ndufa1 (137875664): NADH dehydrogenase (ubiquinone) 1 alpha subcomplex subunit 1 [K03945]
  ndufa2 (137871480): NADH dehydrogenase (ubiquinone) 1 alpha subcomplex subunit 2 [K03946]
  ndufa3 (137891109): NADH dehydrogenase (ubiquinone) 1 alpha subcomplex subunit 3 [K03947]
  137873512: cytochrome c oxidase subunit NDUFA4-like [K03948]
  137889387: NADH dehydrogenase [ubiquinone] 1 alpha subcomplex subunit 4-like 2 [K03948]
  ndufa5 (137877322): NADH dehydrogenase (ubiquinone) 1 alpha subcomplex subunit 5 [K03949]
  ndufa6 (137878306): NADH dehydrogenase (ubiquinone) 1 alpha subcomplex subunit 6 [K03950]
  ndufa7 (137890740): NADH dehydrogenase (ubiquinone) 1 alpha subcomplex subunit 7 [K03951]
  ndufa8 (137868841): NADH dehydrogenase (ubiquinone) 1 alpha subcomplex subunit 8 [K03952]
  ndufa9a (137881761): NADH dehydrogenase (ubiquinone) 1 alpha subcomplex subunit 9 [K03953]
  ndufa10 (137868101): NADH dehydrogenase (ubiquinone) 1 alpha subcomplex subunit 10 [K03954]
  ndufa11 (137870465): NADH dehydrogenase (ubiquinone) 1 alpha subcomplex subunit 11 [K03956]
  137870759: NADH dehydrogenase (ubiquinone) 1 beta subcomplex subunit 1 [K03957]
  ndufb2 (137877404): NADH dehydrogenase (ubiquinone) 1 beta subcomplex subunit 2 [K03958]
  ndufb3 (137892629): NADH dehydrogenase (ubiquinone) 1 beta subcomplex subunit 3 [K03959]
  ndufb4 (137871809): NADH dehydrogenase (ubiquinone) 1 beta subcomplex subunit 4 [K03960]
  ndufb5 (137870297): NADH dehydrogenase (ubiquinone) 1 beta subcomplex subunit 5 [K03961]
  ndufb6 (137884986): NADH dehydrogenase (ubiquinone) 1 beta subcomplex subunit 6 [K03962]
  ndufb7 (137884728): NADH dehydrogenase (ubiquinone) 1 beta subcomplex subunit 7 [K03963]
  ndufb8 (137892037): NADH dehydrogenase (ubiquinone) 1 beta subcomplex subunit 8 [K03964]
  ndufb9 (137872920): NADH dehydrogenase (ubiquinone) 1 beta subcomplex subunit 9 [K03965]
  ndufb10 (137878355): NADH dehydrogenase (ubiquinone) 1 beta subcomplex subunit 10 [K03966]
  ndufc1 (137875178): NADH dehydrogenase (ubiquinone) 1 subunit C1 [K03967]
  ndufc2 (137875208): NADH dehydrogenase (ubiquinone) 1 subunit C2 [K03968]
  gpaa1 (137888386): GPI-anchor transamidase subunit GAA1 [K05289]
  pigk (137866150): GPI-anchor transamidase subunit K [K05290]
  pigs (137876367): GPI-anchor transamidase subunit S [K05291]
  pigt (137889554): GPI-anchor transamidase subunit T [K05292]
  pigu (137879314): GPI-anchor transamidase subunit U [K05293]
  b4galnt4a (137881277): (RefSeq) N-acetyl-beta-glucosaminyl-glycoprotein 4-beta-N-acetylgalactosaminyltransferase 1 [K09657; EC 2.4.1.244]
  137888454: carbohydrate 4-sulfotransferase 8 [K09672; EC 2.8.2.-]
  chst10 (137879160): carbohydrate 3-sulfotransferase 10 [K09674; EC 2.8.2.-]
  b3gat2 (137885028): (RefSeq) galactosylgalactosylxylosylprotein 3-beta-glucuronosyltransferase 2 [K10157; EC 2.4.1.135]
  ndufb11 (137889796): NADH dehydrogenase (ubiquinone) 1 beta subcomplex subunit 11 [K11351]
  ndufa12 (137877069): NADH dehydrogenase (ubiquinone) 1 alpha subcomplex subunit 12 [K11352]
  ndufa13 (137866107): NADH dehydrogenase (ubiquinone) 1 alpha subcomplex subunit 13 [K11353]
  pdhx (137881697): dihydrolipoamide dehydrogenase-binding protein of pyruvate dehydrogenase complex [K13997]
  si:dkey-96f10.1 (137872303): (RefSeq) 6-phosphofructo-2-kinase\/fructose-2, 6-bisphosphatase isoform X1 [K19028; EC 2.7.1.105, 3.1.3.46]
  pfkfb1 (137889103): (RefSeq) 6-phosphofructo-2-kinase\/fructose-2, 6-bisphosphatase 1 isoform X1 [K19028; EC 2.7.1.105, 3.1.3.46]
  pfkfb2b (137873992): (RefSeq) 6-phosphofructo-2-kinase\/fructose-2, 6-bisphosphatase 2 isoform X1 [K19029; EC 2.7.1.105, 3.1.3.46]
  137875055: 6-phosphofructo-2-kinase\/fructose-2, 6-bisphosphatase 2-like [K19029; EC 2.7.1.105, 3.1.3.46]
  pfkfb4b (137873621): (RefSeq) 6-phosphofructo-2-kinase\/fructose-2, 6-bisphosphatase 4b isoform X1 [K19030; EC 2.7.1.105, 3.1.3.46]
  137879608: 6-phosphofructo-2-kinase\/fructose-2, 6-bisphosphatase 4-like isoform X1 [K19030; EC 2.7.1.105, 3.1.3.46]
  fahd2a (137883962): (RefSeq) fumarylacetoacetate hydrolase domain-containing protein 2A isoform X1 [K29029; EC 5.3.2.2]

Modules complete in this genome:
  Steroid hormone biosynthesis, cholesterol => pregnenolone => progesterone (M00107)
  C21-Steroid hormone biosynthesis, progesterone => cortisol/cortisone (M00109)
  C19/C18-Steroid hormone biosynthesis, pregnenolone => androstenedione => estrone (M00110)
  Serine biosynthesis, glycerate-3P => serine (M00020)
  GABA (gamma-Aminobutyrate) shunt (M00027)
  Thyroid hormone biosynthesis, tyrosine => triiodothyronine/thyroxine (M00043)
  Urea cycle (M00029)
  Methionine degradation (M00035)
  De novo purine biosynthesis, PRPP + glutamine => IMP (M00048)
  Adenine ribonucleotide biosynthesis, IMP => ADP,ATP (M00049)
  Guanine ribonucleotide biosynthesis, IMP => GDP,GTP (M00050)
  Pyrimidine ribonucleotide biosynthesis, UMP => UDP/UTP,CDP/CTP (M00052)
  Inositol phosphate metabolism, PI=> PIP2 => Ins(1,4,5)P3 => Ins(1,3,4,5)P4 (M00130)
  Inositol phosphate metabolism, Ins(1,3,4,5)P4 => Ins(1,3,4)P3 => myo-inositol (M00131)
  Polyamine biosynthesis, arginine => ornithine => putrescine (M00134)
  Lysine degradation, lysine => saccharopine => acetoacetyl-CoA (M00032)
  Deoxyribonucleotide biosynthesis, ADP/GDP/CDP/UDP => dATP/dGTP/dCTP/dUTP (M00053)
  Leucine degradation, leucine => acetoacetate + acetyl-CoA (M00036)
  beta-Oxidation, acyl-CoA synthesis (M00086)
  GABA biosynthesis, eukaryotes, putrescine => GABA (M00135)
  Lactosylceramide biosynthesis (M00066)
  C1-unit interconversion, eukaryotes (M00141)
  N-glycan precursor biosynthesis (M00055)
  Glycosaminoglycan biosynthesis, chondroitin sulfate backbone (M00058)
  Cysteine biosynthesis, homocysteine + serine => cysteine (M00338)
  Melatonin biosynthesis, animals, tryptophan => serotonin => melatonin (M00037)
  Tryptophan metabolism, tryptophan => kynurenine => 2-aminomuconate (M00038)
  Catecholamine biosynthesis, tyrosine => dopamine => noradrenaline => adrenaline (M00042)
  Tyrosine degradation, tyrosine => homogentisate (M00044)
  Histidine degradation, histidine => N-formiminoglutamate => glutamate (M00045)
  Creatine pathway (M00047)
  NADH dehydrogenase (ubiquinone) 1 beta subcomplex (M00147)
  Succinate dehydrogenase (ubiquinone) (M00148)
  Citrate cycle, first carbon oxidation, oxaloacetate => 2-oxoglutarate (M00010)
  Citrate cycle, second carbon oxidation, 2-oxoglutarate => oxaloacetate (M00011)
  Glycolysis, core module involving three-carbon compounds (M00002)
  Gluconeogenesis, oxaloacetate => fructose-6P (M00003)
  Pentose phosphate pathway (Pentose phosphate cycle) (M00004)
  PRPP biosynthesis, ribose-5P => PRPP (M00005)
  Pentose phosphate pathway, oxidative phase, glucose-6P => ribulose-5P (M00006)
  Glycolysis (Embden-Meyerhof pathway), glucose => pyruvate (M00001)
  Glutathione biosynthesis, glutamate => glutathione (M00118)
  Fatty acid elongation in endoplasmic reticulum (M00415)
  Pentose phosphate pathway, non-oxidative phase, fructose-6P => ribose-5P (M00007)
  Citrate cycle (TCA cycle, Krebs cycle) (M00009)
  Cholecalciferol biosynthesis (M00103)
  Proline biosynthesis, glutamate => proline (M00015)
  Coenzyme A biosynthesis, pantothenate => CoA (M00120)
  Acylglycerol degradation (M00098)
  Sphingosine biosynthesis (M00099)
  Sphingosine degradation (M00100)
  Cholesterol biosynthesis, FPP => cholesterol (M00101)
  Purine degradation, xanthine => urea (M00546)
  UDP-Glc biosynthesis, Glc => UDP-Glc (M00549)
  Betaine biosynthesis, choline => betaine (M00555)
  Glycine cleavage system (M00621)
  Sulfoglycolipids biosynthesis, ceramide/1-alkyl-2-acylglycerol => sulfatide/seminolipid (M00067)
  Glycosphingolipid biosynthesis, ganglio series, LacCer => GT3 (M00069)
  Glycosphingolipid biosynthesis, lacto-series, LacCer => Lc4Cer (M00070)
  Glycosphingolipid biosynthesis, neolacto-series, LacCer => nLc4Cer (M00071)
  N-glycosylation by oligosaccharyltransferase (M00072)
  N-glycan precursor trimming (M00073)
  N-glycan biosynthesis, complex type (M00075)
  Dermatan sulfate degradation (M00076)
  Chondroitin sulfate degradation (M00077)
  V-type ATPase, eukaryotes (M00160)
  Keratan sulfate degradation (M00079)
  Pyruvate oxidation, pyruvate => acetyl-CoA (M00307)
  Fatty acid elongation in mitochondria (M00085)
  beta-Oxidation (M00087)
  Triacylglycerol biosynthesis (M00089)
  Phosphatidylcholine (PC) biosynthesis, choline => PC (M00090)
  Phosphatidylcholine (PC) biosynthesis, PE => PC (M00091)
  Phosphatidylethanolamine (PE) biosynthesis, ethanolamine => PE (M00092)
  Ceramide biosynthesis (M00094)
  beta-Oxidation, peroxisome, VLCFA (M00861)
  Heme biosynthesis, animals and fungi, glycine => heme (M00868)
  Tetrahydrobiopterin biosynthesis, GTP => BH4 (M00842)
  Arginine biosynthesis, ornithine => arginine (M00844)
  Glycogen degradation, glycogen => glucose-6P (M00855)
  Glycogen biosynthesis, glucose-1P => glycogen/starch (M00854)
  Lipoic acid biosynthesis, eukaryotes, octanoyl-ACP => dihydrolipoyl-H (M00882)
  Lipoic acid biosynthesis, animals and bacteria, octanoyl-ACP => dihydrolipoyl-H => dihydrolipoyl-E2 (M00883)
  Molybdenum cofactor biosynthesis, GTP => molybdenum cofactor (M00880)
  UDP-GlcNAc biosynthesis, eukaryotes, Fru-6P => UDP-GlcNAc (M00892)
  O-glycan biosynthesis, mannose type (core M3) (M00872)
  Pyrimidine deoxyribonucleotide biosynthesis, UDP => dTTP (M00938)
  Proline degradation, proline => glutamate (M00970)
  Guanine ribonucleotide degradation, GMP => Urate (M00959)
  CMP-Neu5Ac/Neu5Gc biosynthesis, animals, UDP-GlcNAc => CMP-Neu5Ac => CMP-Neu5Gc (M00955)
  Betaine metabolism, animals, betaine => glycine (M00974)
  Adenine ribonucleotide degradation, AMP => Urate (M00958)
  NAD biosynthesis, tryptophan => quinolinate => NAD (M00912)
  UDP-GlcNAc biosynthesis, GlcNAc => UDP-GlcNAc (M01003)
  GDP-Man biosynthesis, Man => GDP-Man (M01015)
  GDP-L-Fuc biosynthesis, L-Fuc => GDP-L-Fuc (M01001)
  GDP-Man biosynthesis, Fru-6P => GDP-Man (M01000)
  C19-Steroid hormone biosynthesis, pregnenolone => testosterone => dihydrotestosterone (M00976)
